Path2Models BMID000000141347: Carbon fixation pathways in prokaryotes
Organism: Idiomarina loihiensis (strain ATCC BAA-735 / DSM 15497 / L2-TR)
28 reactions and 52 genes.
The model assigns no subsystems; reactions are grouped by the KEGG pathway of their KEGG reaction, so a group may be only a fragment of its pathway. Arrows are two-way because the pipeline did not curate directions.

1. Succinate:CoA ligase (ADP-forming), EC 6.2.1.4, 6.2.1.5
   ADP + phosphate + succinyl-CoA(5-) <-> CoA + succinate(2-) + ATP  (intracellular)
   Genes: sucD [IL1500] or sucC [IL1501]

2. Succinate:(acceptor) oxidoreductase, EC 1.3.5.1, 1.3.99.1
   H(+) + succinate(2-) + FAD <-> H(+) + FADH2 + fumarate(2-)  (intracellular)
   Genes: IL_RS07710 [IL1504] or sdhA [IL1505] or sdhD [IL1506] or sdhC [IL1507]

3. (S)-malate hydro-lyase (fumarate-forming), EC 4.2.1.2
   H2O + fumarate(2-) <-> (S)-malate  (intracellular)
   Genes: IL_RS04760 [IL0937] or IL_RS08720 [IL1705] or MetaCyc_GI0U_1713_MONOMER or MetaCyc_GI0U_937_MONOMER

4. (S)-malate:NAD+ oxidoreductase, EC 1.1.1.299, 1.1.1.37, 1.1.1.38
   H(+) + NADH(2-) + oxaloacetate <-> NAD(+) + (S)-malate  (intracellular)
   Genes: mdh [IL0472] or MetaCyc_MONOMERI0U_78

5. succinyl-CoA:malate CoA-transferase, EC 2.8.3.-
   succinyl-CoA(5-) + (S)-malate <-> (S)-malyl-CoA + succinate(2-)  (intracellular)
   Genes: sucD [IL1500] or sucC [IL1501]

6. (S)-3-Hydroxybutanoyl-CoA:NAD+ oxidoreductase, EC 1.1.1.157, 1.1.1.211, 1.1.1.35
   H(+) + NADH(2-) + acetoacetyl-CoA(4-) <-> (S)-3-hydroxybutanoyl-CoA(4-) + NAD(+)  (intracellular)
   Genes: fadB [IL0011] or fadJ [IL0993]

7. (S)-3-Hydroxybutanoyl-CoA hydro-lyase, EC 4.2.1.-, 4.2.1.116, 4.2.1.17, 4.2.1.55
   H2O + crotonoyl-CoA(4-) <-> (S)-3-hydroxybutanoyl-CoA(4-)  (intracellular)
   Genes: fadB [IL0011] or fadJ [IL0993] or MetaCyc_GI0U_868_MONOMER or MetaCyc_GI0U_876_MONOMER or MetaCyc_GI0U_1873_MONOMER

8. 5-methyltetrahydrofolate:NAD+ oxidoreductase, EC 1.5.1.20
   H(+) + NADH(2-) + (6R)-5,10-methylenetetrahydrofolate <-> 5-methyltetrahydrofolate(2-) + NAD(+)  (intracellular)

9. isocitrate hydro-lyase (cis-aconitate-forming), EC 4.2.1.3
   H2O + cis-aconitate(3-) <-> isocitrate(3-)  (intracellular)
   Genes: acnB [IL0468] or acnD [IL1425] or acnA [IL1533]

10. Isocitrate:NADP+ oxidoreductase (decarboxylating), EC 1.1.1.42
   CO(2) + 2-oxoglutarate + NADPH <-> NADP(+) + isocitrate(3-)  (intracellular)
   Genes: IL_RS07350 [IL1433] or IL_RS04385 [IL0861]

11. 3-oxopropanoate:NADP+ oxidoreductase (CoA-malonylating), EC 1.2.1.-, 1.2.1.18, 1.2.1.75
   H(+) + malonyl-CoA(5-) + NADPH <-> CoA + 3-oxopropanoate + NADP(+)  (intracellular)
   Genes: IL_RS04430 [IL0870]

12. 5,10-methylenetetrahydrofolate:NADP+ oxidoreductase, EC 1.5.1.5
   (6R)-5,10-methylenetetrahydrofolate + NADP(+) <-> (6R)-5,10-methenyltetrahydrofolate + NADPH  (intracellular)
   Genes: folD [IL1008] or MetaCyc_GI0U_1011_MONOMER

13. 5,10-Methenyltetrahydrofolate 5-hydrolase (decyclizing), EC 3.5.4.9, 6.3.4.3
   H2O + (6R)-5,10-methenyltetrahydrofolate <-> H(+) + 10-formyltetrahydrofolate(2-)  (intracellular)
   Genes: folD [IL1008] or MetaCyc_GI0U_1011_MONOMER

14. Formate:tetrahydrofolate ligase (ADP-forming), EC 3.5.4.9, 6.3.4.3
   ATP + formate + (6S)-5,6,7,8-tetrahydrofolate <-> 10-formyltetrahydrofolate(2-) + ADP + phosphate  (intracellular)
   Genes: purN [IL1662] or purH [IL2290]

15. citrate hydro-lyase (cis-aconitate-forming), EC 4.2.1.3, 4.2.1.4
   H2O + cis-aconitate(3-) <-> citrate  (intracellular)
   Genes: acnB [IL0468] or acnD [IL1425] or acnA [IL1533] or MetaCyc_GI0U_471_MONOMER or MetaCyc_GI0U_1435_MONOMER or MetaCyc_GI0U_1542_MONOMER

16. acetyl-CoA:oxaloacetate C-acetyltransferase [(pro-S)-carboxymethyl-forming, ADP-phosphorylating], EC 2.3.3.8, 4.1.3.6
   CoA + citrate + ATP <-> acetyl-CoA(4-) + oxaloacetate + ADP + phosphate  (intracellular)
   Genes: gltA [IL1508]

17. Acetate:CoA ligase (AMP-forming), EC 6.2.1.1
   diphosphate(3-) + AMP + acetyl-CoA(4-) <-> CoA + acetate + ATP  (intracellular)
   Genes: acs [IL2007] or MetaCyc_GI0U_2021_MONOMER or MetaCyc_GI0U_879_MONOMER

18. ATP:acetate phosphotransferase, EC 2.7.2.1, 2.7.2.15
   acetyl phosphate(2-) + ADP <-> acetate + ATP  (intracellular)

19. Acetyl-CoA:acetyl-CoA C-acetyltransferase, EC 2.3.1.16, 2.3.1.9
   CoA + acetoacetyl-CoA(4-) <-> 2 acetyl-CoA(4-)  (intracellular)
   Genes: IL_RS04440 [IL0872]

20. Acetyl-CoA:carbon-dioxide ligase (ADP-forming), EC 6.4.1.2
   H(+) + malonyl-CoA(5-) + ADP + phosphate <-> acetyl-CoA(4-) + ATP + bicarbonate  (intracellular)
   Genes: accD [IL1016] or accA [IL1688] or accB [IL2285] or accC [IL2286]

21. Pyruvate:carbon-dioxide ligase (ADP-forming), EC 6.4.1.1
   pyruvate + ATP + bicarbonate <-> H(+) + oxaloacetate + ADP + phosphate  (intracellular)
   Genes: IL_RS08865 [IL1734] or oadA [IL1735] or IL_RS08875 [IL1736]

22. phosphate:oxaloacetate carboxy-lyase (adding phosphate;phosphoenolpyruvate-forming), EC 4.1.1.31
   H(+) + oxaloacetate + phosphate <-> CO(2) + H2O + phosphoenolpyruvate  (intracellular)
   Genes: pckA [IL0273]

23. pyruvate:ferredoxin 2-oxidoreductase (CoA-acetylating), EC 1.2.7.-, 1.2.7.1
   H(+) + CO(2) + reduced ferredoxin + acetyl-CoA(4-) <-> CoA + oxidized ferredoxin + pyruvate  (intracellular)
   Genes: aceE [IL0458] or aceF [IL0459] or lpdA [IL0460]

24. 2-oxoglutarate:ferredoxin oxidoreductase (decarboxylating), EC 1.2.7.3
   2 H(+) + CO(2) + 2 reduced ferredoxin + succinyl-CoA(5-) <-> CoA + 2 oxidized ferredoxin + 2-oxoglutarate  (intracellular)
   Genes: lpdA [IL0460] or odhB [IL1502] or IL_RS07705 [IL1503]

25. ATP:pyruvate,water phosphotransferase, EC 2.7.9.2
   H2O + pyruvate + ATP <-> 2 H(+) + AMP + phosphoenolpyruvate + phosphate  (intracellular)
   Genes: ppsA [IL1316] or pyk [IL1263] or MetaCyc_GI0U_1325_MONOMER

26. acetyl-CoA:phosphate acetyltransferase, EC 2.3.1.8
   CoA + acetyl phosphate(2-) <-> acetyl-CoA(4-) + phosphate  (intracellular)

27. 3-Hydroxypropionyl-CoA hydro-lyase, EC 4.2.1.116, 4.2.1.17
   H2O + acryloyl-CoA(4-) <-> 3-hydroxypropanoyl-CoA(4-)  (intracellular)
   Genes: fadB [IL0011] or fadJ [IL0993] or MetaCyc_GI0U_1066_MONOMER

28. 3-hydroxypropionate:CoA ligase (AMP-forming), EC 6.2.1.36
   diphosphate(3-) + 3-hydroxypropanoyl-CoA(4-) + AMP <-> CoA + ATP + 3-hydroxypropanoate  (intracellular)
   Genes: MetaCyc_GI0U_1066_MONOMER

Genes: acs, MetaCyc_GI0U_2021_MONOMER, MetaCyc_GI0U_879_MONOMER, sucD, sucC, IL_RS04760, IL_RS08720, MetaCyc_GI0U_1713_MONOMER, MetaCyc_GI0U_937_MONOMER, acnB, acnD, acnA, MetaCyc_GI0U_471_MONOMER, MetaCyc_GI0U_1435_MONOMER, MetaCyc_GI0U_1542_MONOMER, mdh, MetaCyc_MONOMERI0U_78, fadB, fadJ, MetaCyc_GI0U_868_MONOMER, MetaCyc_GI0U_876_MONOMER, MetaCyc_GI0U_1873_MONOMER, IL_RS04440, MetaCyc_GI0U_1066_MONOMER, IL_RS07350, IL_RS04385, ppsA, pyk, MetaCyc_GI0U_1325_MONOMER, accD, accA, accB, accC, IL_RS04430, IL_RS07710, sdhA, sdhD, sdhC, folD, MetaCyc_GI0U_1011_MONOMER, purN, purH, aceE, aceF, lpdA, gltA, pckA, IL_RS08865, oadA, IL_RS08875, odhB, IL_RS07705